AGORA2 Streptococcus sanguinis SK330: Reactions with no subsystem
Organism: Streptococcus sanguinis SK330
13 reactions and 13 genes.

1. ATP synthase (four protons for one ATP) (ATPS4), EC 3.6.3.14
   ADP [cytosol] + 4 proton [extracellular space] + hydrogenphosphate [cytosol] => ATP [cytosol] + Water [cytosol] + 3 proton [cytosol]
   Genes: HMPREF9386_RS06620 and HMPREF9386_RS06615 and unknown gene and HMPREF9386_RS06630 and HMPREF9386_RS06610 and unknown genes and HMPREF9386_RS06625 and unknown gene

2. cytochrome oxidase bd (ubiquinol-8: 2 protons) (CYTBD), EC 1.10.3.14
   2 proton [cytosol] + 0.5 O2 [cytosol] + Ubiquinol-8 [cytosol] => Water [cytosol] + 2 proton [extracellular space] + Ubiquinone-8 [cytosol]
   Genes: HMPREF9386_RS07335 and unknown genes and HMPREF9386_RS07330 and unknown genes

3. Fe2 NAD oxidoreductase (FE2DH)
   2 Fe2+ + proton + Nicotinamide adenine dinucleotide <=> 2 Fe3+ + Nicotinamide adenine dinucleotide - reduced  (cytosol)
   Genes: HMPREF9386_RS05970

4. bio1
   0.0079397 10-Formyltetrahydrofolate + 0.0079397 2-Demethylmenaquinone 8 + 0.0079397 5-Methyltetrahydrofolate + 0.0079397 acyl carrier protein + 0.0018061 Peptidoglycan polymer (n subunits) + 0.0079397 Adenosylcobalamin + 0.0018061 Anteisoheptadecanoyllipoteichoic acid (n=24), linked, unsubstituted + 0.0018061 Anteisoheptadecanoyllipoteichoic acid (n=24), linked, N-acetyl-D-glucosamine + 0.0018061 Anteisoheptadecanoyllipoteichoic acid (n=24), linked, D-alanine substituted + 0.0018061 Anteisoheptadecanoyllipoteichoic acid (n=24), linked, glucose substituted + 0.26756 L-alanine + 0.0079397 S-Adenosyl-L-methionine + 0.1934 L-arginine + 0.14833 L-asparagine + 0.14833 L-aspartate + 41.2914 ATP + 0.0079397 calcium(2+) + 0.0079397 Chloride + 0.0085871 cardiolipin (tetraoctadecanoyl, n-C18:0) + 0.0085871 cardiolipin (14-methyl-hexadecanoyl, anteiso-C17) + 0.0085871 cardiolipin (15-methyl-hexadecanoyl, iso-C17) + 0.0079397 Coenzyme A + 0.0079397 Co2+ + 0.026124 CTP + 0.0079397 Cu2+ + 0.056954 L-cysteine + 0.015319 dATP + 0.011556 dCTP + 0.011556 dGTP + DNA replication + 0.015319 dTTP + 0.0079397 Flavin adenine dinucleotide oxidized + 0.0079397 Fe2+ + 0.0079397 Fe3+ + 0.261 L-glutamine + 0.261 L-glutamate + 0.40933 Glycine + 0.0018061 glycerol teichoic acid (n=45), linked, unsubstituted + 0.0018061 glycerol teichoic acid (n=45), linked, D-ala substituted + 0.0018061 glycerol teichoic acid (n=45), linked, glucose substituted + 0.0079397 Reduced glutathione + 0.042403 GTP + 41.257 proton + 0.081948 L-histidine + 0.0018061 Isoheptadecanoyllipoteichoic acid (n=24), linked, unsubstituted + 0.0018061 Isoheptadecanoyllipoteichoic acid (n=24), linked, N-acetyl-D-glucosamine + 0.0018061 Isoheptadecanoyllipoteichoic acid (n=24), linked, D-alanine substituted + 0.0018061 Isoheptadecanoyllipoteichoic acid (n=24), linked, glucose substituted + 0.27043 L-isoleucine + 0.0079397 potassium + 0.34746 L-leucine + 0.3237 L-lysine + 0.1135 L-methionine + 0.0079397 magnesium + 0.0079397 Mn2+ + 0.0079397 Menaquinone 8 + 0.0079397 Nicotinamide adenine dinucleotide + 0.0079397 Nicotinamide adenine dinucleotide phosphate + 0.0085871 phosphatidylethanolamine (dioctadecanoyl, n-C18:0) + 0.0085871 Phosphatidylethanolamine (14-methyl-hexadecanoyl, anteiso-C17) + 0.0085871 Phosphatidylethanolamine (15-methyl-hexadecanoyl, iso-C17) + 0.0085871 Phosphatidylglycerol (dioctadecanoyl, n-C18:0) + 0.0085871 Phosphatidylglycerol (14-methyl-hexadecanoyl, anteiso-C17) + 0.0085871 Phosphatidylglycerol (15-methyl-hexadecanoyl, iso-C17) + 0.17619 L-phenylalanine + 0.0079397 Protoheme + 0.16103 L-proline + Protein biosynthesis + 0.0079397 Putrescine + 0.0079397 Pyridoxal 5-phosphate + 0.0079397 Ubiquinone-8 + 0.0079397 Riboflavin + RNA transcription + 0.21675 L-serine + 0.0079397 Siroheme + 0.0079397 sulfate + 0.0079397 Spermidine + 0.0018061 Stearoyllipoteichoic acid (n=24), linked, unsubstituted + 0.0018061 Stearoyllipoteichoic acid (n=24), linked, N-acetyl-D-glucosamine + 0.0018061 Stearoyllipoteichoic acid (n=24), linked, D-alanine substituted + 0.0018061 Stearoyllipoteichoic acid (n=24), linked, glucose substituted + 0.0018061 minor teichoic acid (acetylgalactosamine glucose phosphate, n=30) + 0.0079397 5,6,7,8-Tetrahydrofolate + 0.0079397 Thiamine diphosphate + 0.18684 L-threonine + 0.054496 L-tryptophan + 0.11104 L-tyrosine + 0.0018061 Undecaprenyl diphosphate + 0.028225 UTP + 0.30772 L-valine + 0.0079397 Zinc => 0.0072242 Peptidoglycan polymer (n-1 subunits) + 41.257 ADP + 0.0079397 apoprotein + Produced biomass + 0.0079397 Cobinamide + 0.0079397 5,6-Dimethylbenzimidazole + 45.354 Water + 41.2491 hydrogenphosphate + 0.1849 Diphosphate  (cytosol)

5. flavin reductase (NAD) (FLVRx), EC 1.5.1.36, 1.5.1.41
   proton + Nicotinamide adenine dinucleotide - reduced + Riboflavin => Nicotinamide adenine dinucleotide + Reduced riboflavin  (cytosol)
   Genes: HMPREF9386_RS06100

6. ferredoxin oxidoreductase (FRDOr), EC 1.18.1.2
   Reduced ferredoxin + Nicotinamide adenine dinucleotide phosphate <=> Oxidized ferredoxin + proton + Nicotinamide adenine dinucleotide phosphate - reduced  (cytosol)
   Genes: WP_002915558.1

7. NADH dehydrogenase (menaquinone-8 & 0 protons) (NADH10), EC 1.6.5.3
   proton + Menaquinone 8 + Nicotinamide adenine dinucleotide - reduced => Menaquinol 8 + Nicotinamide adenine dinucleotide  (cytosol)
   Genes: DQM63_RS03155

8. NADH dehydrogenase (ubiquinone-8 ) (NADH5), EC 1.6.5.3
   proton + Nicotinamide adenine dinucleotide - reduced + Ubiquinone-8 => Nicotinamide adenine dinucleotide + Ubiquinol-8  (cytosol)
   Genes: DQM63_RS03155

9. NADH dehydrogenase (ubiquinone-8 & 3.5 protons) (NADH6), EC 1.6.5.3
   4.5 proton [cytosol] + Nicotinamide adenine dinucleotide - reduced [cytosol] + Ubiquinone-8 [cytosol] => 3.5 proton [extracellular space] + Nicotinamide adenine dinucleotide [cytosol] + Ubiquinol-8 [cytosol]
   Genes: WP_002915266.1

10. NADH dehydrogenase (menaquinone-8 & 2 protons) (NADH7), EC 1.6.5.3
   3 proton [cytosol] + Menaquinone 8 [cytosol] + Nicotinamide adenine dinucleotide - reduced [cytosol] => 2 proton [extracellular space] + Menaquinol 8 [cytosol] + Nicotinamide adenine dinucleotide [cytosol]
   Genes: WP_002915266.1

11. NADH dehydrogenase (demethylmenaquinone-8 & 2.8 protons) (NADH8), EC 1.6.5.3
   2-Demethylmenaquinone 8 [cytosol] + 3.8 proton [cytosol] + Nicotinamide adenine dinucleotide - reduced [cytosol] => 2-Demethylmenaquinol 8 [cytosol] + 2.8 proton [extracellular space] + Nicotinamide adenine dinucleotide [cytosol]
   Genes: WP_002915266.1

12. NADH dehydrogenase (demethylmenaquinone-8 & 0 protons) (NADH9), EC 1.6.5.3
   2-Demethylmenaquinone 8 + proton + Nicotinamide adenine dinucleotide - reduced => 2-Demethylmenaquinol 8 + Nicotinamide adenine dinucleotide  (cytosol)
   Genes: DQM63_RS03155

13. sn-glycerol 3-phosphate:quinone oxidoreductase (SNG3PQOR)
   Glycerol 3-phosphate + Chinone <=> Dihydroxyacetone phosphate + Hydroquinone  (cytosol)
   Genes: WP_002916637.1